Bifidobacterium breve DSM 20213 (Lishijiagg/GEM_for_AI_training): Glyoxylate and dicarboxylate metabolism
Organism: Bifidobacterium breve DSM 20213 = JCM 1192
3 reactions and 4 genes.
The model file names no subsystems; reactions are grouped by the subsystem or pathway that their identifiers have in BiGG, VMH, KEGG or MetaCyc, so a group may be only a fragment of its pathway.

reaction | equation | compartment | EC | gene rule | PMID
GCALDL: Glycoaldehyde:CO2 ligase | CO2 + Glycolaldehyde => H+ + 3-hydroxypyruvate | cytosol | - | BBBR_RS02855 or BBBR_RS02850 | -
2H3OGL: 2-Hydroxy-3-oxoadipate glyoxylate-lyase (carboxylating) | 2-Hydroxy-3-oxoadipate + CO2 <=> 2-Oxoglutarate + Glyoxylate + H+ | cytosol | - | BBBR_RS01950 or BBBR_RS01950 | -
GLXO1: Glyoxylate Oxidase | Glyoxylate + H2O + NAD+ => 2 H+ + NADH + Oxalate(2-) | cytosol | - | BBBR_RS02585 or BBBR_RS02585 | -

Genes: BBBR_RS02855, BBBR_RS02850, BBBR_RS02585, BBBR_RS01950